Model Exported from COBRA Toolbox (ashi198/GSMM_internship): Biosynthesis of type II polyketide backbone
Organism: an organism or community that the file does not name
10 reactions and 5 genes.
The model file names no subsystems; reactions are grouped by the subsystem or pathway that their identifiers have in BiGG, VMH, KEGG or MetaCyc, so a group may be only a fragment of its pathway.

- Acetyl-CoA + 7 Malonyl-CoA + Acyl-carrier protein => 7 CoA + 7 CO2 + 3,5,7,9,11,13,15-Heptaoxo-hexadecanoyl-[acp] in the unknownCompartment1. rxn07125, encoded by COBRAProtein208 or COBRAProtein209. Included by getKEGGModelForOrganism (using HMMs)
- 8 Malonyl-CoA + Acyl-carrier protein <=> 8 CoA + 8 CO2 + 3,5,7,9,11,13,15-Heptaoxo-hexadecanoyl-[acp] in the unknownCompartment1. R09258, encoded by COBRAProtein208 or COBRAProtein209. Included by getKEGGModelForOrganism (using HMMs)
- 3,5,7,9,11,13,15-Heptaoxo-hexadecanoyl-[acp] <=> 7,9,12-Octaketide intermediate 1 in the unknownCompartment1. R09259, encoded by COBRAProtein208 or COBRAProtein209. Included by getKEGGModelForOrganism (using HMMs)
- NADPH + H+ + 7,9,12-Octaketide intermediate 1 <=> NADP+ + 7,9,12-Octaketide intermediate 2 in the unknownCompartment1. R09262, encoded by COBRAProtein23 or COBRAProtein24 or COBRAProtein26. Included by getKEGGModelForOrganism (using HMMs)
- 7 Malonyl-CoA + Butanoyl-CoA + Acyl-carrier protein => 7 CoA + 7 CO2 + 3,5,7,9,11,13,15-Heptaoxo-octadecanoyl-[acp] in the unknownCompartment1. rxn07127, encoded by COBRAProtein208 or COBRAProtein209. Included by getKEGGModelForOrganism (using HMMs)
- 10 Malonyl-CoA + Acyl-carrier protein <=> 10 CoA + 10 CO2 + 3,5,7,9,11,13,15,17,19-Nonaoxo-eicosanoyl-[acp] in the unknownCompartment1. rxn07133, encoded by COBRAProtein208 or COBRAProtein209. Included by getKEGGModelForOrganism (using HMMs)
- 9 Malonyl-CoA + Propanoyl-CoA + Acyl-carrier protein <=> 9 CoA + 9 CO2 + 3,5,7,9,11,13,15,17,19-Nonaoxo-henicosanoyl-[acp] in the unknownCompartment1. rxn07134, encoded by COBRAProtein208 or COBRAProtein209. Included by getKEGGModelForOrganism (using HMMs)
- 9 Malonyl-CoA + Butanoyl-CoA + Acyl-carrier protein => 9 CoA + 9 CO2 + 3,5,7,9,11,13,15,17,19-Nonaoxo-docosanoyl-[acp] in the unknownCompartment1. rxn07135, encoded by COBRAProtein208 or COBRAProtein209. Included by getKEGGModelForOrganism (using HMMs)
- NADPH + H+ + 7,9,12-Decaketide intermediate 1 <=> NADP+ + 7,9,12-Decaketide intermediate 2 in the unknownCompartment1. R09263, encoded by COBRAProtein23 or COBRAProtein24 or COBRAProtein26. Included by getKEGGModelForOrganism (using HMMs)
- NADPH + H+ + 7,9,12-Decaketide intermediate 4 <=> NADP+ + 7,9,12-Decaketide intermediate 5 in the unknownCompartment1. R09264, encoded by COBRAProtein23 or COBRAProtein24 or COBRAProtein26. Included by getKEGGModelForOrganism (using HMMs)

Genes: COBRAProtein208, COBRAProtein209, COBRAProtein23, COBRAProtein24, COBRAProtein26